Cardiolipin Biosynthesis CL(i-13:0/i-24:0/i-21:0/i-19:0) (SMP0060789, PW061739)

Organism: Homo sapiens
Category: Disease

Steps
1. NADH + Dihydroxyacetone phosphate + Hydrogen Ion => NAD + Glycerol 3-phosphate; enzyme: Glycerol-3-phosphate dehydrogenase [NAD(+)], cytoplasmic (GPD1)
2. Isotridecanoyl-CoA + Glycerol 3-phosphate => Coenzyme A + LPA(i-13:0/0:0); enzyme: Glycerol-3-phosphate acyltransferase 1, mitochondrial (GPAM)
3. Isotetracosanoyl-CoA + LPA(i-13:0/0:0) => Coenzyme A + PA(i-13:0/i-24:0); enzyme: 1-acyl-sn-glycerol-3-phosphate acyltransferase epsilon (AGPAT5)
4. Cytidine triphosphate + PA(i-13:0/i-24:0) => CDP-DG(i-13:0/i-24:0) + Pyrophosphate; enzyme: Phosphatidate cytidylyltransferase 2 (CDS2); EC 2.7.7.41
5. CDP-DG(i-13:0/i-24:0) + Glycerol 3-phosphate => Cytidine monophosphate + PGP(i-13:0/i-24:0); enzyme: CDP-diacylglycerol--glycerol-3-phosphate 3-phosphatidyltransferase, mitochondrial (PGS1); EC 2.7.8.5
6. Water + PGP(i-13:0/i-24:0) => PG(i-13:0/i-24:0) + Phosphate; enzyme: Phosphatidylglycerophosphatase and protein-tyrosine phosphatase 1 (PTPMT1)
7. PG(i-13:0/i-24:0) + CDP-DG(i-21:0/i-19:0) => Cytidine monophosphate + CL(i-13:0/i-24:0/i-21:0/i-19:0); enzyme: Cardiolipin synthase (CRLS1)

Linked pathways
Glycolysis via Dihydroxyacetone phosphate

Proteins
Phosphatidate cytidylyltransferase 2 (CDS2, O95674); Cardiolipin synthase (CRLS1, Q9UJA2); CDP-diacylglycerol--glycerol-3-phosphate 3-phosphatidyltransferase, mitochondrial (PGS1, Q32NB8); Glycerol-3-phosphate acyltransferase 1, mitochondrial (GPAM, Q9HCL2); Glycerol-3-phosphate dehydrogenase [NAD(+)], cytoplasmic (GPD1, P21695); Phosphatidylglycerophosphatase and protein-tyrosine phosphatase 1 (PTPMT1, Q8WUK0); 1-acyl-sn-glycerol-3-phosphate acyltransferase epsilon (AGPAT5, Q9NUQ2)

Metabolites
CDP-DG(i-13:0/i-24:0); CDP-DG(i-21:0/i-19:0); CL(i-13:0/i-24:0/i-21:0/i-19:0); Coenzyme A; Cytidine monophosphate; Cytidine triphosphate; Dihydroxyacetone phosphate; Glycerol 3-phosphate; Hydrogen Ion; Isotetracosanoyl-CoA; Isotridecanoyl-CoA; LPA(i-13:0/0:0); NAD; NADH; PA(i-13:0/i-24:0); PG(i-13:0/i-24:0); PGP(i-13:0/i-24:0); Phosphate; Pyrophosphate; Water

Description
Cardiolipin (CL) is an important component of the inner mitochondrial membrane where it constitutes about 20% of the total lipid composition. It is essential for the optimal function of numerous enzymes that are involved in mitochondrial energy metabolism. (Wikipedia) Cardiolipin biosynthesis occurs mainly in the mitochondria, but there also exists an alternative synthesis route for CDP-diacylglycerol that takes place in the endoplasmic reticulum. This second route may supplement this pathway. All membrane-localized enzymes are coloured dark green in the image. First, dihydroxyacetone phosphate (or glycerone phosphate) from glycolysis is used by the cytosolic enzyme glycerol-3-phosphate dehydrogenase [NAD(+)] to synthesize sn-glycerol 3-phosphate. Second, the mitochondrial outer membrane enzyme glycerol-3-phosphate acyltransferase esterifies an acyl-group to the sn-1 position of sn-glycerol 3-phosphate to form 1-acyl-sn-glycerol 3-phosphate (lysophosphatidic acid or LPA). Third, the enzyme 1-acyl-sn-glycerol-3-phosphate acyltransferase converts LPA into phosphatidic acid (PA or 1,2-diacyl-sn-glycerol 3-phosphate) by esterifying an acyl-group to the sn-2 position of the glycerol backbone. PA is then transferred to the inner mitochondrial membrane to continue cardiolipin synthesis. Fourth, magnesium-dependent phosphatidate cytidylyltransferase catalyzes the conversion of PA into CDP-diacylglycerol. Fifth, CDP-diacylglycerol--glycerol-3-phosphate 3-phosphatidyltransferase synthesizes phosphatidylglycerophosphate (PGP). Sixth, phosphatidylglycerophosphatase and protein-tyrosine phosphatase dephosphorylates PGP to form phosphatidylglycerol (PG). Last, cardiolipin synthase catalyzes the synthesis of cardiolipin by transferring a phosphatidyl group from a second CDP-diacylglycerol to PG. It requires a divalent metal cation cofactor. Newly synthesized cardiolipins undergo remodeling, a process carried out by the enzyme tafazzin. A mutated tafazzin gene disrupts this post-synthetic remodeling and causes Barth syndrome (BTHS), an X-linked human disease (PMID: 16973164). BTHS patients seem to lack acyl specificity and consequently, many potential cardiolipin species can exist (PMID: 16226238).

References
PMID 16678169, PMID 21173190, PMID 22409430, PMID 18238778, PMID 16460752, PMID 24549054, PMID 7772607, PMID 14702039, PMID 17974005